Nitrotoluene degradation in Lachnospiraceae bacterium CIM:MAG 844 / Firmicutes bacterium CAG:95 (metagenomic species pangenome msp_0060)
Subsystem of Gut microbiome atlas model msp_0060, a genome-scale metabolic model of Lachnospiraceae bacterium CIM:MAG 844 / Firmicutes bacterium CAG:95 (metagenomic species pangenome msp_0060). It holds 3 reactions.
The model file names no subsystems; reactions are grouped by the subsystem or pathway that their identifiers have in BiGG, VMH, KEGG or MetaCyc, so a group may be only a fragment of its pathway.

1. rxn07804, EC 1.-.-.-
   2 NADPH + 2 H+ + Trinitrotoluene => H2O + 2 NADP + 4-Hydroxylamino-2,6-dinitrotoluene  (cytosol)

2. rxn07807, EC 1.-.-.-
   2 NADH + 2 H+ + Trinitrotoluene => H2O + 2 NAD + 4-Hydroxylamino-2,6-dinitrotoluene  (cytosol)

3. rxn07832, EC 1.-.-.-
   2 NADH + 2 H+ + Trinitrotoluene <=> H2O + 2 NAD + 2-Hydroxylamino-4,6-dinitrotoluene  (cytosol)